One subsystem of 585529.3 (emmamglass/ProbioticsAndWomensHealth), a genome-scale metabolic model of Corynebacterium genitalium ATCC 33030: 8 reactions and 2 genes.
The model file names no subsystems; reactions are grouped by the subsystem or pathway that their identifiers have in BiGG, VMH, KEGG or MetaCyc, so a group may be only a fragment of its pathway.
Identifiers like ccx:COCOR_01775 are KEGG genes, often of other species, which seem to stand in for this genome's matching genes.

- Supraene + NADPH + O2 + H+ → Squalene 2,3-oxide + H2O + NADP in the cytosol. RXN66-282 (EC 1.14.13.132, 1.14.99.7), encoded by ccx:COCOR_01775.
- Isofucosterol + NADPH + H+ ⇌ Sitosterol + NADP in the cytosol. rxn07319 (EC 1.3.1.72), encoded by puv:PUV_14270.
- 7-Dehydrodesmosterol + NADPH + H+ ⇌ Provitamin D3 + NADP in the cytosol. rxn11682 (EC 1.3.1.72), encoded by puv:PUV_14270.
- Lanosterol + NADPH + H+ ⇌ 24,25-Dihydrolanosterol + NADP in the cytosol. lanosterol delta24-reductase (EC 1.3.1.72), encoded by puv:PUV_14270.
- Desmosterol + NADPH + H+ ⇌ Cholesterol + NADP in the cytosol. RXN66-28 (EC 1.3.1.72), encoded by puv:PUV_14270.
- 24-Methylenecholesterol + NADPH + H+ ⇌ Campesterol + NADP in the cytosol. R07493 (EC 1.3.1.72), encoded by puv:PUV_14270.
- Zymostenol + NADP ⇌ Zymosterol + NADPH + H+ in the cytosol. rxn03007 (EC 1.3.1.72), encoded by puv:PUV_14270.
- 14-Demethyllanosterol + NADPH + H+ ⇌ 4,4-Dimethyl-5alpha-cholesta-8-en-3beta-ol + NADP in the cytosol. rxn11681 (EC 1.3.1.72), encoded by puv:PUV_14270.

Genes: ccx:COCOR_01775, puv:PUV_14270

Subsystem: Steroid biosynthesis